Glycine and Serine Metabolism in Escherichia coli (genome 562.45686)
Subsystem of BiGGr 562_45686, a genome-scale metabolic model of Escherichia coli (genome 562.45686). It holds 18 reactions and 20 genes.
The model file names no subsystems; reactions are grouped by the subsystem or pathway that their identifiers have in BiGG, VMH, KEGG or MetaCyc, so a group may be only a fragment of its pathway.

reaction | equation | compartment | EC | gene rule | PMID
THRD: L-threonine dehydrogenase | NAD(1-) + L-threonine zwitterion => L-2-amino-3-oxobutanoic acid + hydron + NADH(2-) | cytosol | 1.1.1.103 | BEMMPKNA_00098 or BEMMPKNA_00128 | -
GLYAT: glycine C-acetyltransferase | acetyl-CoA(4-) + glycine <=> L-2-amino-3-oxobutanoic acid + coenzyme A(4-) | cytosol | 2.3.1.29, 2.3.1.37 | BEMMPKNA_00097 | -
AHGDx: (S)-alpha-hydroxyglutarate dehydrogenase | (S)-2-hydroxyglutarate(2-) + NAD(1-) <=> 2-oxoglutarate(2-) + hydron + NADH(2-) | cytosol | 1.1.1.272, 1.1.1.399, 1.1.1. | BEMMPKNA_00802 | -
ARHGDx: (R)-alpha-hydroxyglutarate dehydrogenase | NAD(1-) + (R)-2-hydroxyglutarate(2-) <=> 2-oxoglutarate(2-) + hydron + NADH(2-) | cytosol | - | BEMMPKNA_00802 | -
LSERDHr: L-serine dehydrogenase | NADP(3-) + L-serine <=> L-3-oxoalanine zwitterion + hydron + NADPH(4-) | cytosol | 1.1.1.276 | BEMMPKNA_02192 | -
DSERDHr: D-serine dehydrogenase | NADP(3-) + D-serine <=> L-3-oxoalanine zwitterion + hydron + NADPH(4-) | cytosol | - | BEMMPKNA_02192 | -
GLYCK2: glycerate kinase | ATP(4-) + D-glycerate => 2-phosphonato-D-glycerate(3-) + ADP(3-) + hydron | cytosol | 2.7.1.165, 2.7.1.31 | BEMMPKNA_00609 | -
PSP_Lpp: phospho-L-serine phosphatase (periplasmic) | H2O + O-phosphonato-L-serine(2-) => phosphate + L-serine | periplasm | 3.1.3.3 | BEMMPKNA_04029 or BEMMPKNA_03327 | -
SARCOX: sarcosine oxidase | H2O + dioxygen + sarcosine => formaldehyde + glycine + hydrogen peroxide | cytosol | 1.5.3.1 | BEMMPKNA_02639 | -
GHMT2r: glycine hydroxymethyltransferase, reversible | L-serine + (6S)-5,6,7,8-tetrahydrofolate(2-) <=> glycine + H2O + (6R)-5,10-methylenetetrahydrofolate(2-) | cytosol | 2.1.2.1 | BEMMPKNA_01146 | -
4HTHRA: 4-hydroxy-L-threonine aldolase | 4-hydroxy-L-threonine <=> (Z)-1,2-ethenediol + glycine | cytosol | - | BEMMPKNA_02823 | -
MTRPOX: N-methyltryptophan oxidase | 3-(1H-indol-3-yl)-2-(methylamino)propanoic acid + H2O + dioxygen => formaldehyde + hydrogen peroxide + L-tryptophan zwitterion | cytosol | 1.5.3.2 | BEMMPKNA_02639 | -
PGCD: phosphoglycerate dehydrogenase | 3-phosphonato-D-glycerate(3-) + NAD(1-) => 3-phosphonatooxypyruvate(3-) + hydron + NADH(2-) | cytosol | 1.1.1.95 | BEMMPKNA_00802 | -
PSERT: phosphoserine transaminase | 3-phosphonatooxypyruvate(3-) + L-glutamate(1-) => 2-oxoglutarate(2-) + O-phosphonato-L-serine(2-) | cytosol | 2.6.1.52 | BEMMPKNA_02785 | -
PSP_L: phosphoserine phosphatase (L-serine) | H2O + O-phosphonato-L-serine(2-) => phosphate + L-serine | cytosol | 3.1.3.3 | BEMMPKNA_03705 | -
SERD_L: L-serine deaminase | L-serine => ammonium + pyruvate | cytosol | 4.3.1.15, 4.3.1.17, 4.3.1.19 | BEMMPKNA_00618 or BEMMPKNA_01904 or BEMMPKNA_00888 or BEMMPKNA_04402 or BEMMPKNA_00613 | -
SERD_D: D-serine deaminase | D-serine => ammonium + pyruvate | cytosol | 4.3.1.18 | BEMMPKNA_01353 | -
SHGO: S-2-hydroxyglutarate oxidase | (S)-2-hydroxyglutarate(2-) + dioxygen => 2-oxoglutarate(2-) + hydrogen peroxide | cytosol | - | GAP | -